One subsystem of Mergem of Mus musculus translated to metanetx (mergem v1.1.0) (natJimenez/eukaryo_methods), a genome-scale metabolic model of an organism or community that the file does not name: 1757 reactions and 255 genes (part 7 of 11).
The model file names no subsystems; reactions are grouped by the subsystem or pathway that their identifiers have in BiGG, VMH, KEGG or MetaCyc, so a group may be only a fragment of its pathway.

- Butyrate [extracellular] + Sodium [extracellular] ⇌ Butyrate [cytoplasm] + Sodium [cytoplasm]. Butyrate Transport by Smct1, encoded by 100773217.
- Butyrate [extracellular] + H+ [extracellular] ⇌ Butyrate [cytoplasm] + H+ [cytoplasm]. Butyrate transport via proton symport, reversible, encoded by 100775004.
- Acetoacetate [extracellular] + H+ [extracellular] ⇌ Acetoacetate [cytoplasm] + H+ [cytoplasm]. Acetoacetate transport via proton symport, encoded by (100775004) or (100768407).
- Leukotriene C4 [extracellular] ⇌ Leukotriene C4 [cytoplasm]. Organic anion transporter 5 Utilized transport, encoded by (100773384) or (100773204) or (100759009) or (100773384) or (100773384).
- 1-(S-Glutathionyl)-2,4-Dinitrobenzene [cytoplasm] + Bicarbonate [cytoplasm] + Leukotriene C4 [extracellular] → 1-(S-Glutathionyl)-2,4-Dinitrobenzene [extracellular] + Bicarbonate [extracellular] + Leukotriene C4 [cytoplasm]. Resistance-Nodulation-Cell Division (RND) TCDB:2.A.60.1.5, encoded by 100763633.
- S-Glutathionyl-Ethacrynic-Acid [cytoplasm] + Bicarbonate [cytoplasm] + Leukotriene C4 [extracellular] → S-Glutathionyl-Ethacrynic-Acid [extracellular] + Bicarbonate [extracellular] + Leukotriene C4 [cytoplasm]. Resistance-Nodulation-Cell Division (RND) TCDB:2.A.60.1.5, encoded by 100763633.
- 1-(S-Glutathionyl)-2,4-Dinitrobenzene [cytoplasm] + Estrone 3-Sulfate [extracellular] + Bicarbonate [cytoplasm] → 1-(S-Glutathionyl)-2,4-Dinitrobenzene [extracellular] + Estrone 3-Sulfate [cytoplasm] + Bicarbonate [extracellular]. Resistance-Nodulation-Cell Division (RND) TCDB:2.A.60.1.5, encoded by 100763633.
- S-Glutathionyl-Ethacrynic-Acid [cytoplasm] + Estrone 3-Sulfate [extracellular] + Bicarbonate [cytoplasm] → S-Glutathionyl-Ethacrynic-Acid [extracellular] + Estrone 3-Sulfate [cytoplasm] + Bicarbonate [extracellular]. Resistance-Nodulation-Cell Division (RND) TCDB:2.A.60.1.5, encoded by 100763633.
- 1-(S-Glutathionyl)-2,4-Dinitrobenzene [cytoplasm] + 3Beta-Hydroxyandrost-5-En-17-One 3-Sulfate [extracellular] + Bicarbonate [cytoplasm] → 1-(S-Glutathionyl)-2,4-Dinitrobenzene [extracellular] + 3Beta-Hydroxyandrost-5-En-17-One 3-Sulfate [cytoplasm] + Bicarbonate [extracellular]. Resistance-Nodulation-Cell Division (RND) TCDB:2.A.60.1.5, encoded by 100763633.
- S-Glutathionyl-Ethacrynic-Acid [cytoplasm] + 3Beta-Hydroxyandrost-5-En-17-One 3-Sulfate [extracellular] + Bicarbonate [cytoplasm] → S-Glutathionyl-Ethacrynic-Acid [extracellular] + 3Beta-Hydroxyandrost-5-En-17-One 3-Sulfate [cytoplasm] + Bicarbonate [extracellular]. Resistance-Nodulation-Cell Division (RND) TCDB:2.A.60.1.5, encoded by 100763633.
- Glutathionyl-Leuc4 [cytoplasm] + Bis(Beta-Glucosyluronate)Bilirubin [extracellular] + Bicarbonate [cytoplasm] → Glutathionyl-Leuc4 [extracellular] + Bis(Beta-Glucosyluronate)Bilirubin [cytoplasm] + Bicarbonate [extracellular]. Resistance-Nodulation-Cell Division (RND) TCDB:2.A.60.1.5, encoded by 100763633.
- 1-(S-Glutathionyl)-2,4-Dinitrobenzene [cytoplasm] + Bis(Beta-Glucosyluronate)Bilirubin [extracellular] + Bicarbonate [cytoplasm] → 1-(S-Glutathionyl)-2,4-Dinitrobenzene [extracellular] + Bis(Beta-Glucosyluronate)Bilirubin [cytoplasm] + Bicarbonate [extracellular]. Resistance-Nodulation-Cell Division (RND) TCDB:2.A.60.1.5, encoded by 100763633.
- S-Glutathionyl-Ethacrynic-Acid [cytoplasm] + Bis(Beta-Glucosyluronate)Bilirubin [extracellular] + Bicarbonate [cytoplasm] → S-Glutathionyl-Ethacrynic-Acid [extracellular] + Bis(Beta-Glucosyluronate)Bilirubin [cytoplasm] + Bicarbonate [extracellular]. Resistance-Nodulation-Cell Division (RND) TCDB:2.A.60.1.5, encoded by 100763633.
- Glutathionyl-Leuc4 [cytoplasm] + Bicarbonate [cytoplasm] + Leukotriene D4 [extracellular] → Glutathionyl-Leuc4 [extracellular] + Bicarbonate [extracellular] + Leukotriene D4 [cytoplasm]. Resistance-Nodulation-Cell Division (RND) TCDB:2.A.60.1.5, encoded by 100763633.
- 1-(S-Glutathionyl)-2,4-Dinitrobenzene [cytoplasm] + Bicarbonate [cytoplasm] + Leukotriene D4 [extracellular] → 1-(S-Glutathionyl)-2,4-Dinitrobenzene [extracellular] + Bicarbonate [extracellular] + Leukotriene D4 [cytoplasm]. Resistance-Nodulation-Cell Division (RND) TCDB:2.A.60.1.5, encoded by 100763633.
- S-Glutathionyl-Ethacrynic-Acid [cytoplasm] + Bicarbonate [cytoplasm] + Leukotriene D4 [extracellular] → S-Glutathionyl-Ethacrynic-Acid [extracellular] + Bicarbonate [extracellular] + Leukotriene D4 [cytoplasm]. Resistance-Nodulation-Cell Division (RND) TCDB:2.A.60.1.5, encoded by 100763633.
- Glutathionyl-Leuc4 [cytoplasm] + Bicarbonate [cytoplasm] + W-Hydroxyl Arachidonic Acid [extracellular] → Glutathionyl-Leuc4 [extracellular] + Bicarbonate [extracellular] + W-Hydroxyl Arachidonic Acid [cytoplasm]. Resistance-Nodulation-Cell Division (RND) TCDB:2.A.60.1.5, encoded by 100763633.
- 1-(S-Glutathionyl)-2,4-Dinitrobenzene [cytoplasm] + Bicarbonate [cytoplasm] + W-Hydroxyl Arachidonic Acid [extracellular] → 1-(S-Glutathionyl)-2,4-Dinitrobenzene [extracellular] + Bicarbonate [extracellular] + W-Hydroxyl Arachidonic Acid [cytoplasm]. Resistance-Nodulation-Cell Division (RND) TCDB:2.A.60.1.5, encoded by 100763633.
- S-Glutathionyl-Ethacrynic-Acid [cytoplasm] + Bicarbonate [cytoplasm] + W-Hydroxyl Arachidonic Acid [extracellular] → S-Glutathionyl-Ethacrynic-Acid [extracellular] + Bicarbonate [extracellular] + W-Hydroxyl Arachidonic Acid [cytoplasm]. Resistance-Nodulation-Cell Division (RND) TCDB:2.A.60.1.5, encoded by 100763633.
- 9S,11,15S-Trihydroxy-Thromboxa-5Z,13E-Dien-1-Oic Acid [extracellular] + Glutathionyl-Leuc4 [cytoplasm] + Bicarbonate [cytoplasm] → 9S,11,15S-Trihydroxy-Thromboxa-5Z,13E-Dien-1-Oic Acid [cytoplasm] + Glutathionyl-Leuc4 [extracellular] + Bicarbonate [extracellular]. Resistance-Nodulation-Cell Division (RND) TCDB:2.A.60.1.5, encoded by 100763633.
- 9S,11,15S-Trihydroxy-Thromboxa-5Z,13E-Dien-1-Oic Acid [extracellular] + 1-(S-Glutathionyl)-2,4-Dinitrobenzene [cytoplasm] + Bicarbonate [cytoplasm] → 9S,11,15S-Trihydroxy-Thromboxa-5Z,13E-Dien-1-Oic Acid [cytoplasm] + 1-(S-Glutathionyl)-2,4-Dinitrobenzene [extracellular] + Bicarbonate [extracellular]. Resistance-Nodulation-Cell Division (RND) TCDB:2.A.60.1.5, encoded by 100763633.
- 9S,11,15S-Trihydroxy-Thromboxa-5Z,13E-Dien-1-Oic Acid [extracellular] + S-Glutathionyl-Ethacrynic-Acid [cytoplasm] + Bicarbonate [cytoplasm] → 9S,11,15S-Trihydroxy-Thromboxa-5Z,13E-Dien-1-Oic Acid [cytoplasm] + S-Glutathionyl-Ethacrynic-Acid [extracellular] + Bicarbonate [extracellular]. Resistance-Nodulation-Cell Division (RND) TCDB:2.A.60.1.5, encoded by 100763633.
- Glutathionyl-Leuc4 [cytoplasm] + Bicarbonate [cytoplasm] + Leukotriene A4 [extracellular] → Glutathionyl-Leuc4 [extracellular] + Bicarbonate [extracellular] + Leukotriene A4 [cytoplasm]. Resistance-Nodulation-Cell Division (RND) TCDB:2.A.60.1.5, encoded by 100763633.
- 1-(S-Glutathionyl)-2,4-Dinitrobenzene [cytoplasm] + Bicarbonate [cytoplasm] + Leukotriene A4 [extracellular] → 1-(S-Glutathionyl)-2,4-Dinitrobenzene [extracellular] + Bicarbonate [extracellular] + Leukotriene A4 [cytoplasm]. Resistance-Nodulation-Cell Division (RND) TCDB:2.A.60.1.5, encoded by 100763633.
- S-Glutathionyl-Ethacrynic-Acid [cytoplasm] + Bicarbonate [cytoplasm] + Leukotriene A4 [extracellular] → S-Glutathionyl-Ethacrynic-Acid [extracellular] + Bicarbonate [extracellular] + Leukotriene A4 [cytoplasm]. Resistance-Nodulation-Cell Division (RND) TCDB:2.A.60.1.5, encoded by 100763633.
- Glutathionyl-Leuc4 [cytoplasm] + Bicarbonate [cytoplasm] + Leukotriene B4 [extracellular] → Glutathionyl-Leuc4 [extracellular] + Bicarbonate [extracellular] + Leukotriene B4 [cytoplasm]. Resistance-Nodulation-Cell Division (RND) TCDB:2.A.60.1.5, encoded by 100763633.
- Leukotriene B4 [extracellular] ⇌ Leukotriene B4 [cytoplasm]. Leukotriene B4 transmembrane (homo sapiens) transport, encoded by (100773384) or (100773204) or (100759009) or (100773384) or (100773384).
- 1-(S-Glutathionyl)-2,4-Dinitrobenzene [cytoplasm] + Bicarbonate [cytoplasm] + Leukotriene B4 [extracellular] → 1-(S-Glutathionyl)-2,4-Dinitrobenzene [extracellular] + Bicarbonate [extracellular] + Leukotriene B4 [cytoplasm]. Resistance-Nodulation-Cell Division (RND) TCDB:2.A.60.1.5, encoded by 100763633.
- S-Glutathionyl-Ethacrynic-Acid [cytoplasm] + Bicarbonate [cytoplasm] + Leukotriene B4 [extracellular] → S-Glutathionyl-Ethacrynic-Acid [extracellular] + Bicarbonate [extracellular] + Leukotriene B4 [cytoplasm]. Resistance-Nodulation-Cell Division (RND) TCDB:2.A.60.1.5, encoded by 100763633.
- Glutathionyl-Leuc4 [cytoplasm] + Bicarbonate [cytoplasm] + Leukotriene E4 [extracellular] → Glutathionyl-Leuc4 [extracellular] + Bicarbonate [extracellular] + Leukotriene E4 [cytoplasm]. Resistance-Nodulation-Cell Division (RND) TCDB:2.A.60.1.5, encoded by 100763633.
- Leukotriene E4 [extracellular] ⇌ Leukotriene E4 [cytoplasm]. Leukotriene E4 transport, encoded by (100773384) or (100773204) or (100759009) or (100773384) or (100773384).
- 1-(S-Glutathionyl)-2,4-Dinitrobenzene [cytoplasm] + Bicarbonate [cytoplasm] + Leukotriene E4 [extracellular] → 1-(S-Glutathionyl)-2,4-Dinitrobenzene [extracellular] + Bicarbonate [extracellular] + Leukotriene E4 [cytoplasm]. Resistance-Nodulation-Cell Division (RND) TCDB:2.A.60.1.5, encoded by 100763633.
- S-Glutathionyl-Ethacrynic-Acid [cytoplasm] + Bicarbonate [cytoplasm] + Leukotriene E4 [extracellular] → S-Glutathionyl-Ethacrynic-Acid [extracellular] + Bicarbonate [extracellular] + Leukotriene E4 [cytoplasm]. Resistance-Nodulation-Cell Division (RND) TCDB:2.A.60.1.5, encoded by 100763633.
- Glutathionyl-Leuc4 [cytoplasm] + Bicarbonate [cytoplasm] + Leukotriene F4 [extracellular] → Glutathionyl-Leuc4 [extracellular] + Bicarbonate [extracellular] + Leukotriene F4 [cytoplasm]. Resistance-Nodulation-Cell Division (RND) TCDB:2.A.60.1.5, encoded by 100763633.
- 1-(S-Glutathionyl)-2,4-Dinitrobenzene [cytoplasm] + Bicarbonate [cytoplasm] + Leukotriene F4 [extracellular] → 1-(S-Glutathionyl)-2,4-Dinitrobenzene [extracellular] + Bicarbonate [extracellular] + Leukotriene F4 [cytoplasm]. Resistance-Nodulation-Cell Division (RND) TCDB:2.A.60.1.5, encoded by 100763633.
- S-Glutathionyl-Ethacrynic-Acid [cytoplasm] + Bicarbonate [cytoplasm] + Leukotriene F4 [extracellular] → S-Glutathionyl-Ethacrynic-Acid [extracellular] + Bicarbonate [extracellular] + Leukotriene F4 [cytoplasm]. Resistance-Nodulation-Cell Division (RND) TCDB:2.A.60.1.5, encoded by 100763633.
- 1-(S-Glutathionyl)-2,4-Dinitrobenzene [cytoplasm] + Mono(Glucosyluronic Acid)Bilirubin [extracellular] + Bicarbonate [cytoplasm] → 1-(S-Glutathionyl)-2,4-Dinitrobenzene [extracellular] + Mono(Glucosyluronic Acid)Bilirubin [cytoplasm] + Bicarbonate [extracellular]. Resistance-Nodulation-Cell Division (RND) TCDB:2.A.60.1.5, encoded by 100763633.
- S-Glutathionyl-Ethacrynic-Acid [cytoplasm] + Mono(Glucosyluronic Acid)Bilirubin [extracellular] + Bicarbonate [cytoplasm] → S-Glutathionyl-Ethacrynic-Acid [extracellular] + Mono(Glucosyluronic Acid)Bilirubin [cytoplasm] + Bicarbonate [extracellular]. Resistance-Nodulation-Cell Division (RND) TCDB:2.A.60.1.5, encoded by 100763633.
- Glutathionyl-Leuc4 [cytoplasm] + Prostaglandin-A1 [extracellular] + Bicarbonate [cytoplasm] → Glutathionyl-Leuc4 [extracellular] + Prostaglandin-A1 [cytoplasm] + Bicarbonate [extracellular]. Resistance-Nodulation-Cell Division (RND) TCDB:2.A.60.1.5, encoded by 100763633.
- 1-(S-Glutathionyl)-2,4-Dinitrobenzene [cytoplasm] + Prostaglandin-A1 [extracellular] + Bicarbonate [cytoplasm] → 1-(S-Glutathionyl)-2,4-Dinitrobenzene [extracellular] + Prostaglandin-A1 [cytoplasm] + Bicarbonate [extracellular]. Resistance-Nodulation-Cell Division (RND) TCDB:2.A.60.1.5, encoded by 100763633.
- S-Glutathionyl-Ethacrynic-Acid [cytoplasm] + Prostaglandin-A1 [extracellular] + Bicarbonate [cytoplasm] → S-Glutathionyl-Ethacrynic-Acid [extracellular] + Prostaglandin-A1 [cytoplasm] + Bicarbonate [extracellular]. Resistance-Nodulation-Cell Division (RND) TCDB:2.A.60.1.5, encoded by 100763633.
- Glutathionyl-Leuc4 [cytoplasm] + Prostaglandin-A2 [extracellular] + Bicarbonate [cytoplasm] → Glutathionyl-Leuc4 [extracellular] + Prostaglandin-A2 [cytoplasm] + Bicarbonate [extracellular]. Resistance-Nodulation-Cell Division (RND) TCDB:2.A.60.1.5, encoded by 100763633.
- Prostaglandin-A2 [extracellular] ⇌ Prostaglandin-A2 [cytoplasm]. Organic anion transporter 5 Utilized transport, encoded by (100773384) or (100773204) or (100759009) or (100773384) or (100773384).
- 1-(S-Glutathionyl)-2,4-Dinitrobenzene [cytoplasm] + Prostaglandin-A2 [extracellular] + Bicarbonate [cytoplasm] → 1-(S-Glutathionyl)-2,4-Dinitrobenzene [extracellular] + Prostaglandin-A2 [cytoplasm] + Bicarbonate [extracellular]. Resistance-Nodulation-Cell Division (RND) TCDB:2.A.60.1.5, encoded by 100763633.
- S-Glutathionyl-Ethacrynic-Acid [cytoplasm] + Prostaglandin-A2 [extracellular] + Bicarbonate [cytoplasm] → S-Glutathionyl-Ethacrynic-Acid [extracellular] + Prostaglandin-A2 [cytoplasm] + Bicarbonate [extracellular]. Resistance-Nodulation-Cell Division (RND) TCDB:2.A.60.1.5, encoded by 100763633.
- Glutathionyl-Leuc4 [cytoplasm] + Prostaglandin-B1 [extracellular] + Bicarbonate [cytoplasm] → Glutathionyl-Leuc4 [extracellular] + Prostaglandin-B1 [cytoplasm] + Bicarbonate [extracellular]. Resistance-Nodulation-Cell Division (RND) TCDB:2.A.60.1.5, encoded by 100763633.
- Prostaglandin-B1 [extracellular] ⇌ Prostaglandin-B1 [cytoplasm]. Organic anion transporter 5 Utilized transport, encoded by (100773384) or (100773204) or (100759009) or (100773384) or (100773384).
- 1-(S-Glutathionyl)-2,4-Dinitrobenzene [cytoplasm] + Prostaglandin-B1 [extracellular] + Bicarbonate [cytoplasm] → 1-(S-Glutathionyl)-2,4-Dinitrobenzene [extracellular] + Prostaglandin-B1 [cytoplasm] + Bicarbonate [extracellular]. Resistance-Nodulation-Cell Division (RND) TCDB:2.A.60.1.5, encoded by 100763633.
- S-Glutathionyl-Ethacrynic-Acid [cytoplasm] + Prostaglandin-B1 [extracellular] + Bicarbonate [cytoplasm] → S-Glutathionyl-Ethacrynic-Acid [extracellular] + Prostaglandin-B1 [cytoplasm] + Bicarbonate [extracellular]. Resistance-Nodulation-Cell Division (RND) TCDB:2.A.60.1.5, encoded by 100763633.
- Glutathionyl-Leuc4 [cytoplasm] + Prostaglandin-B2 [extracellular] + Bicarbonate [cytoplasm] → Glutathionyl-Leuc4 [extracellular] + Prostaglandin-B2 [cytoplasm] + Bicarbonate [extracellular]. Resistance-Nodulation-Cell Division (RND) TCDB:2.A.60.1.5, encoded by 100763633.
- Prostaglandin-B2 [extracellular] ⇌ Prostaglandin-B2 [cytoplasm]. Organic anion transporter 5 Utilized transport, encoded by (100773384) or (100773204) or (100759009) or (100773384) or (100773384).
- 1-(S-Glutathionyl)-2,4-Dinitrobenzene [cytoplasm] + Prostaglandin-B2 [extracellular] + Bicarbonate [cytoplasm] → 1-(S-Glutathionyl)-2,4-Dinitrobenzene [extracellular] + Prostaglandin-B2 [cytoplasm] + Bicarbonate [extracellular]. Resistance-Nodulation-Cell Division (RND) TCDB:2.A.60.1.5, encoded by 100763633.
- S-Glutathionyl-Ethacrynic-Acid [cytoplasm] + Prostaglandin-B2 [extracellular] + Bicarbonate [cytoplasm] → S-Glutathionyl-Ethacrynic-Acid [extracellular] + Prostaglandin-B2 [cytoplasm] + Bicarbonate [extracellular]. Resistance-Nodulation-Cell Division (RND) TCDB:2.A.60.1.5, encoded by 100763633.
- Glutathionyl-Leuc4 [cytoplasm] + Prostaglandin-C1 [extracellular] + Bicarbonate [cytoplasm] → Glutathionyl-Leuc4 [extracellular] + Prostaglandin-C1 [cytoplasm] + Bicarbonate [extracellular]. Resistance-Nodulation-Cell Division (RND) TCDB:2.A.60.1.5, encoded by 100763633.
- 1-(S-Glutathionyl)-2,4-Dinitrobenzene [cytoplasm] + Prostaglandin-C1 [extracellular] + Bicarbonate [cytoplasm] → 1-(S-Glutathionyl)-2,4-Dinitrobenzene [extracellular] + Prostaglandin-C1 [cytoplasm] + Bicarbonate [extracellular]. Resistance-Nodulation-Cell Division (RND) TCDB:2.A.60.1.5, encoded by 100763633.
- S-Glutathionyl-Ethacrynic-Acid [cytoplasm] + Prostaglandin-C1 [extracellular] + Bicarbonate [cytoplasm] → S-Glutathionyl-Ethacrynic-Acid [extracellular] + Prostaglandin-C1 [cytoplasm] + Bicarbonate [extracellular]. Resistance-Nodulation-Cell Division (RND) TCDB:2.A.60.1.5, encoded by 100763633.
- Glutathionyl-Leuc4 [cytoplasm] + Prostaglandin-C2 [extracellular] + Bicarbonate [cytoplasm] → Glutathionyl-Leuc4 [extracellular] + Prostaglandin-C2 [cytoplasm] + Bicarbonate [extracellular]. Resistance-Nodulation-Cell Division (RND) TCDB:2.A.60.1.5, encoded by 100763633.
- Prostaglandin-C2 [extracellular] ⇌ Prostaglandin-C2 [cytoplasm]. Organic anion transporter 5 Utilized transport, encoded by (100773384) or (100773204) or (100759009) or (100773384) or (100773384).
- 1-(S-Glutathionyl)-2,4-Dinitrobenzene [cytoplasm] + Prostaglandin-C2 [extracellular] + Bicarbonate [cytoplasm] → 1-(S-Glutathionyl)-2,4-Dinitrobenzene [extracellular] + Prostaglandin-C2 [cytoplasm] + Bicarbonate [extracellular]. Resistance-Nodulation-Cell Division (RND) TCDB:2.A.60.1.5, encoded by 100763633.
- Prostaglandin-F2Beta [extracellular] ⇌ Prostaglandin-F2Beta [cytoplasm]. Organic anion transporter 5 Utilized transport, encoded by (100773384) or (100773204) or (100759009) or (100773384) or (100773384).
- Prostaglandin-F1Alpha [extracellular] ⇌ Prostaglandin-F1Alpha [cytoplasm]. Organic anion transporter 5 Utilized transport, encoded by (100773384) or (100773204) or (100759009) or (100773384) or (100773384).
- Prostaglandin-E3 [extracellular] ⇌ Prostaglandin-E3 [cytoplasm]. Organic anion transporter 5 Utilized transport, encoded by (100773384) or (100773204) or (100759009) or (100773384) or (100773384).
- ATP [cytoplasm] + H2O [cytoplasm] + Prostaglandin E1 [cytoplasm] → ADP [cytoplasm] + H+ [cytoplasm] + Orthophosphate [cytoplasm] + Prostaglandin E1 [extracellular]. Prostaglandine E1 transport (ATP-dependent), encoded by 100766754.
- Glutathionyl-Leuc4 [cytoplasm] + Bicarbonate [cytoplasm] + Prostaglandin E1 [extracellular] → Glutathionyl-Leuc4 [extracellular] + Bicarbonate [extracellular] + Prostaglandin E1 [cytoplasm]. Resistance-Nodulation-Cell Division (RND) TCDB:2.A.60.1.5, encoded by 100763633.
- Prostaglandin E1 [extracellular] ⇌ Prostaglandin E1 [cytoplasm]. Organic anion transporter 5 Utilized transport, encoded by (100773384) or (100773204) or (100759009) or (100773384) or (100773384).
- 1-(S-Glutathionyl)-2,4-Dinitrobenzene [cytoplasm] + Bicarbonate [cytoplasm] + Prostaglandin E1 [extracellular] → 1-(S-Glutathionyl)-2,4-Dinitrobenzene [extracellular] + Bicarbonate [extracellular] + Prostaglandin E1 [cytoplasm]. Resistance-Nodulation-Cell Division (RND) TCDB:2.A.60.1.5, encoded by 100763633.
- S-Glutathionyl-Ethacrynic-Acid [cytoplasm] + Bicarbonate [cytoplasm] + Prostaglandin E1 [extracellular] → S-Glutathionyl-Ethacrynic-Acid [extracellular] + Bicarbonate [extracellular] + Prostaglandin E1 [cytoplasm]. Resistance-Nodulation-Cell Division (RND) TCDB:2.A.60.1.5, encoded by 100763633.
- Prostaglandin-D3 [extracellular] ⇌ Prostaglandin-D3 [cytoplasm]. Organic anion transporter 5 Utilized transport, encoded by (100773384) or (100773204) or (100759009) or (100773384) or (100773384).
- Prostaglandin-D1 [extracellular] ⇌ Prostaglandin-D1 [cytoplasm]. Organic anion transporter 5 Utilized transport, encoded by (100773384) or (100773204) or (100759009) or (100773384) or (100773384).
- 3 Sodium [extracellular] + Sulfate [extracellular] → 3 Sodium [cytoplasm] + Sulfate [cytoplasm]. Sulfate transport via sodium symport, encoded by 100757983.
- 2 H+ [extracellular] + Sulfate [extracellular] → 2 H+ [cytoplasm] + Sulfate [cytoplasm]. Sulfate transport, extracellular, encoded by (103159861) or (100762932).
- Arachidonate [extracellular] + ATP [cytoplasm] + CoA [cytoplasm] → AMP [cytoplasm] + Arachidonoyl Coenzyme A [cytoplasm] + Diphosphate [cytoplasm]. Arachidonate (N-C18:1) Transport by FATP, encoded by (100774950) or (100765865).
- Guanosine [extracellular] ⇌ Guanosine [cytoplasm]. Guanosine facilated transport in cytosol, encoded by (100761966) or (100754792).
- Guanosine [extracellular] + H+ [extracellular] ⇌ Guanosine [cytoplasm] + H+ [cytoplasm]. Guanosine transport in via proton symport, encoded by 100758335.
- Guanosine [extracellular] + Sodium [extracellular] → Guanosine [cytoplasm] + Sodium [cytoplasm]. Guanosine transport in via sodium symport, encoded by (100774101) or (100758335).
- Inosine [extracellular] ⇌ Inosine [cytoplasm]. Inosine transport (diffusion), encoded by (100761966) or (100754792).
- Inosine [extracellular] + Sodium [extracellular] → Inosine [cytoplasm] + Sodium [cytoplasm]. Inosine transport in via sodium symport, encoded by (100774101) or (100758335).
- Myo-Inositol [extracellular] + Sodium [extracellular] ⇌ Myo-Inositol [cytoplasm] + Sodium [cytoplasm]. Inositol transport via sodium symport, encoded by 100759273.
- Myo-Inositol [extracellular] + 2 Sodium [extracellular] ⇌ Myo-Inositol [cytoplasm] + 2 Sodium [cytoplasm]. Inositol transport via sodium symport, encoded by 100758893.
- ATP [cytoplasm] + H2O [cytoplasm] + Lipoate [extracellular] + Sodium [extracellular] → ADP [cytoplasm] + H+ [cytoplasm] + Lipoate [cytoplasm] + Sodium [cytoplasm] + Orthophosphate [cytoplasm]. Transport of Lipoate  via Sodium Symport, encoded by 100765026.
- Maltose [extracellular] ⇌ Maltose [cytoplasm]. Maltose transport (uniport), encoded by 100770570.
- D-Mannose [extracellular] ⇌ D-Mannose [cytoplasm]. Mannose transport (uniport), encoded by (100753506) or (100770570) or (100750908).
- D-Mannose [extracellular] + Sodium [extracellular] ⇌ D-Mannose [cytoplasm] + Sodium [cytoplasm]. D-mannose transport via sodium cotransport, encoded by (100750825) or (100758999).
- Sodium [extracellular] ⇌ Sodium [cytoplasm]. Sodium transport (uniport), encoded by (100759273) or (100767281) or (100753604).
- Sodium [cytoplasm] + Ammonium [extracellular] ⇌ Sodium [extracellular] + Ammonium [cytoplasm]. Sodium/ammonium proton antiporter, encoded by (100689320) or (100755928) or (100757298).
- H+ [extracellular] + Ammonium [cytoplasm] ⇌ H+ [cytoplasm] + Ammonium [extracellular]. Ammonia transport via proton antiport, encoded by (100754688) or (100764399).
- ATP [cytoplasm] + H2O [cytoplasm] + Phosphatidylcholine [cytoplasm] → ADP [cytoplasm] + H+ [cytoplasm] + Phosphatidylcholine [extracellular] + Orthophosphate [cytoplasm]. Phosphatidylcholine transporter, encoded by (100682535) or (100761226).
- ATP [cytoplasm] + H2O [cytoplasm] + Phosphatidylethanolamine [extracellular] → ADP [cytoplasm] + H+ [cytoplasm] + Phosphatidylethanolamine [cytoplasm] + Orthophosphate [cytoplasm]. Phosphatidylethanolamine flippase, encoded by (100756975) or (100774607) or (100682535).
- ATP [cytoplasm] + H2O [cytoplasm] + Sodium [extracellular] + (R)-Pantothenate [extracellular] → ADP [cytoplasm] + H+ [cytoplasm] + Sodium [cytoplasm] + Orthophosphate [cytoplasm] + (R)-Pantothenate [cytoplasm]. Pantothenate Sodium Symporter Ii, encoded by 100765026.
- H+ [extracellular] + D-Proline [extracellular] ⇌ H+ [cytoplasm] + D-Proline [cytoplasm]. D-proline reversible transport via proton symport, encoded by 100766093.
- 2 Sodium [extracellular] + Succinate [extracellular] ⇌ 2 Sodium [cytoplasm] + Succinate [cytoplasm]. Succinate transport via sodium symport, encoded by 100767335.
- H2O [cytoplasm] + 5,6,7,8-Tetrahydrofolate [extracellular] ⇌ H2O [extracellular] + 5,6,7,8-Tetrahydrofolate [cytoplasm]. Tetrahydrofolate Transport via Anion Antiport, encoded by 100689407.
- Sodium [extracellular] + Thymidine [extracellular] → Sodium [cytoplasm] + Thymidine [cytoplasm]. Thymidine transport in via sodium symport, encoded by (100751684) or (100758335).
- H2O [cytoplasm] + Thiamin Monophosphate [extracellular] ⇌ H2O [extracellular] + Thiamin Monophosphate [cytoplasm]. Thiamine Monophosphate Transport in via Anion Antiport, encoded by 100689407.
- 3 H2O [extracellular] + Thiamine-Triphosphate [cytoplasm] → 3 H2O [cytoplasm] + Thiamine-Triphosphate [extracellular]. Thiamine Triphosphate Transport in via Anion Antiport, encoded by 100689407.
- Thymidine [extracellular] → Thymidine [cytoplasm]. Thymd transport, encoded by (100761966) or (100754792).
- Thymine [extracellular] ⇌ Thymine [cytoplasm]. Thymine reversible transport via facilated diffusion, encoded by 100761966.
- ATP [cytoplasm] + H2O [cytoplasm] + Testosterone 3-Glucosiduronic Acid [cytoplasm] → ADP [cytoplasm] + H+ [cytoplasm] + Orthophosphate [cytoplasm] + Testosterone 3-Glucosiduronic Acid [extracellular]. Glucuronidated compound transport, encoded by 100689208.
- 3 Sodium [extracellular] + Thiosulfate [extracellular] ⇌ 3 Sodium [cytoplasm] + Thiosulfate [cytoplasm]. Thiosulfate transport via sodium symport, encoded by 100757983.
- Uracil [extracellular] ⇌ Uracil [cytoplasm]. Uracil transport via facilated diffusion, encoded by 100761966.
- H2O [extracellular] + Urea [extracellular] ⇌ H2O [cytoplasm] + Urea [cytoplasm]. Urea, water cotransport, encoded by 100767281.
- Urea [extracellular] ⇌ Urea [cytoplasm]. Urea transport via facilitate diffusion, encoded by (100767281) or (100773795) or (100753604) or (100774089).
- Uridine [extracellular] ⇌ Uridine [cytoplasm]. Uridine facilated transport in cytosol, encoded by (100761966) or (100754792).
- H+ [extracellular] + Uridine [extracellular] ⇌ H+ [cytoplasm] + Uridine [cytoplasm]. Uridine transport in via proton symport, encoded by 100758335.
- Sodium [extracellular] + Uridine [extracellular] → Sodium [cytoplasm] + Uridine [cytoplasm]. Uridine transport in via sodium symport, encoded by (100751684) or (100758335) or (100774101).
- ATP [endoplasmic_reticulum] + Bis(Beta-Glucosyluronate)Bilirubin [endoplasmic_reticulum] + H2O [endoplasmic_reticulum] → ADP [endoplasmic_reticulum] + Bis(Beta-Glucosyluronate)Bilirubin [extracellular] + H+ [endoplasmic_reticulum] + Orthophosphate [endoplasmic_reticulum]. ATP-binding Cassette (ABC) TCDB:3.A.1.208.9, encoded by 100767558.
- ATP [endoplasmic_reticulum] + Cholesterol [endoplasmic_reticulum] + H2O [endoplasmic_reticulum] → ADP [endoplasmic_reticulum] + Cholesterol [extracellular] + H+ [endoplasmic_reticulum] + Orthophosphate [endoplasmic_reticulum]. ATP-binding Cassette (ABC) TCDB:3.A.1.204.5, encoded by 100761230 and 100765601.
- Bilirubin [extracellular] + Sodium [extracellular] → Bilirubin [cytoplasm] + Sodium [cytoplasm]. Resistance-Nodulation-Cell Division (RND) TCDB:2.A.65.1.1, encoded by 100753849.
- 2-Deoxyadenosine [extracellular] + Sodium [extracellular] → 2-Deoxyadenosine [cytoplasm] + Sodium [cytoplasm]. Concentrative Nucleoside Transporter (CNT) TCDB:2.A.41.2.3, encoded by (100751684) or (100758335).
- Deoxycytidine [extracellular] + Sodium [extracellular] → Deoxycytidine [cytoplasm] + Sodium [cytoplasm]. Concentrative Nucleoside Transporter (CNT) TCDB:2.A.41.2.3, encoded by (100751684) or (100758335).
- Deoxyguanosine [extracellular] + Sodium [extracellular] → Deoxyguanosine [cytoplasm] + Sodium [cytoplasm]. Concentrative Nucleoside Transporter (CNT) TCDB:2.A.41.2.4, encoded by (100774101) or (100758335).
- Citrate [extracellular] + Sodium [extracellular] → Citrate [cytoplasm] + Sodium [cytoplasm]. Citrate transport via sodium symport, encoded by (100751442) or (100754900).
- Taurolithocholate [extracellular] + 2 Sodium [extracellular] → Taurolithocholate [cytoplasm] + 2 Sodium [cytoplasm]. Glycoside-Pentoside-Hexuronide (GPH):Cation Symporter TCDB:2.A.28.1.1, encoded by 100756998.
- Glycolithocholate [extracellular] + 2 Sodium [extracellular] → Glycolithocholate [cytoplasm] + 2 Sodium [cytoplasm]. Glycoside-Pentoside-Hexuronide (GPH):Cation Symporter TCDB:2.A.28.1.1, encoded by 100756998.
- Tauroursodeoxycholate [extracellular] + 2 Sodium [extracellular] → Tauroursodeoxycholate [cytoplasm] + 2 Sodium [cytoplasm]. Glycoside-Pentoside-Hexuronide (GPH):Cation Symporter TCDB:2.A.28.1.1, encoded by 100756998.
- Glycoursodeoxycholate [extracellular] + 2 Sodium [extracellular] → Glycoursodeoxycholate [cytoplasm] + 2 Sodium [cytoplasm]. Glycoside-Pentoside-Hexuronide (GPH):Cation Symporter TCDB:2.A.28.1.1, encoded by 100756998.
- ATP [cytoplasm] + H2O [cytoplasm] + Stearidonic Acid C18:4, N-3 [cytoplasm] → ADP [cytoplasm] + H+ [cytoplasm] + Orthophosphate [cytoplasm] + Stearidonic Acid C18:4, N-3 [extracellular]. ATP-binding Cassette (ABC) TCDB:3.A.1.211.1, encoded by 100761226.
- ATP [cytoplasm] + Decanoate (N-C10:0) [cytoplasm] + H2O [cytoplasm] → ADP [cytoplasm] + Decanoate (N-C10:0) [extracellular] + H+ [cytoplasm] + Orthophosphate [cytoplasm]. ATP-binding Cassette (ABC) TCDB:3.A.1.211.1, encoded by 100761226.
- ATP [cytoplasm] + Reduced Glutathione [cytoplasm] + H2O [cytoplasm] → ADP [cytoplasm] + Reduced Glutathione [extracellular] + H+ [cytoplasm] + Orthophosphate [cytoplasm]. ATP-binding Cassette (ABC) TCDB:3.A.1.208.15, encoded by 100774121.
- Glutathionyl-Leuc4 [cytoplasm] + ATP [cytoplasm] + H2O [cytoplasm] → Glutathionyl-Leuc4 [extracellular] + ADP [cytoplasm] + H+ [cytoplasm] + Orthophosphate [cytoplasm]. ATP-Binding Cassette (ABC) Tcdb:3.A.1.208.15, encoded by 100774121.
- 1-(S-Glutathionyl)-2,4-Dinitrobenzene [cytoplasm] + ATP [cytoplasm] + H2O [cytoplasm] → 1-(S-Glutathionyl)-2,4-Dinitrobenzene [extracellular] + ADP [cytoplasm] + H+ [cytoplasm] + Orthophosphate [cytoplasm]. ATP-Binding Cassette (ABC) Tcdb:3.A.1.208.15, encoded by 100774121.
- S-Glutathionyl-Ethacrynic-Acid [cytoplasm] + ATP [cytoplasm] + H2O [cytoplasm] → S-Glutathionyl-Ethacrynic-Acid [extracellular] + ADP [cytoplasm] + H+ [cytoplasm] + Orthophosphate [cytoplasm]. ATP-Binding Cassette (ABC) Tcdb:3.A.1.208.15, encoded by 100774121.
- H+ [extracellular] + Zinc [extracellular] → H+ [cytoplasm] + Zinc [cytoplasm]. Zinc (Zn2+)-Iron (Fe2+) Permease (Zip), Tcdb:2.A.55.2.3, encoded by 100752157.
- 3,3',5'-Triiodothyronine [extracellular] ⇌ 3,3',5'-Triiodothyronine [cytoplasm]. Organic anion transporter 5 Utilized transport, encoded by (100773384) or (100773204) or (100759009) or (100773384) or (100773384).
- L-Ascorbate [extracellular] + 2 Sodium [extracellular] → L-Ascorbate [cytoplasm] + 2 Sodium [cytoplasm]. L-ascorbate transport via proton symport (1:2 ascb/na ratio), encoded by 100757803.
- Deoxyuridine [extracellular] + Sodium [extracellular] → Deoxyuridine [cytoplasm] + Sodium [cytoplasm]. Concentrative Nucleoside Transporter (CNT) TCDB:2.A.41.2.3, encoded by (100751684) or (100758335).
- Deoxyinosine [extracellular] + Sodium [extracellular] → Deoxyinosine [cytoplasm] + Sodium [cytoplasm]. Concentrative Nucleoside Transporter (CNT) TCDB:2.A.41.2.4, encoded by (100774101) or (100758335).
- 1.5 Sodium [extracellular] + Orthophosphate [extracellular] ⇌ 1.5 Sodium [cytoplasm] + Orthophosphate [cytoplasm]. Phosphate transport in/out via Na+ symporter, encoded by (100689025) or (100689023).
- 2 Sodium [extracellular] + Orthophosphate [extracellular] ⇌ 2 Sodium [cytoplasm] + Orthophosphate [cytoplasm]. Phosphate transport in/out via two Na+ symporter, encoded by 100773189.
- D-Alanyl-D-Alanine [extracellular] + H+ [extracellular] → D-Alanyl-D-Alanine [cytoplasm] + H+ [cytoplasm]. Transport of Alanylalanine by the apical PEPT1 amino acid transporters across the brush border cells of the enterocytes of the intestine and renal cells, encoded by 100760826.
- L-Ascorbate [extracellular] + ATP [cytoplasm] + H2O [cytoplasm] + 2 Sodium [extracellular] → ADP [cytoplasm] + L-Ascorbate [cytoplasm] + H+ [cytoplasm] + 2 Sodium [cytoplasm] + Orthophosphate [cytoplasm]. Transport of L-Ascorbate by SVCT1 or SVCT2 transporter, encoded by (100757803) or (100761922).
- Carnosine [extracellular] + H+ [extracellular] → Carnosine [cytoplasm] + H+ [cytoplasm]. Transport of L-Carnosine by the apical PEPT1 amino acid transporters across the brush border cells of the enterocytes of the intestine and renal cells, encoded by 100760826.
- ATP [cytoplasm] + D-Galactose [extracellular] + H2O [cytoplasm] + 2 Sodium [extracellular] → ADP [cytoplasm] + D-Galactose [cytoplasm] + H+ [cytoplasm] + 2 Sodium [cytoplasm] + Orthophosphate [cytoplasm]. Transport of D-Galactose from extracellular space to cytosol of mucosal cells in small intestine, encoded by 100767281.
- ATP [cytoplasm] + D-Glucose [extracellular] + H2O [cytoplasm] + 2 Sodium [extracellular] → ADP [cytoplasm] + D-Glucose [cytoplasm] + H+ [cytoplasm] + 2 Sodium [cytoplasm] + Orthophosphate [cytoplasm]. Transport of D-glucose from extracellular space to cytosol of mucosal cells in small intestine, encoded by 100767281.
- Glycyl-Glycine [extracellular] → Glycyl-Glycine [cytoplasm]. Transport of Glycyl-glycine by the apical PEPT1 amino acid transporters across the brush border cells of the enterocytes of the intestine and renal cells, encoded by 100760826.
- Glycyl-Phenylalanine [extracellular] + H+ [extracellular] → Glycyl-Phenylalanine [cytoplasm] + H+ [cytoplasm]. Transport of Glycylphenylalanine by the apical PEPT1 amino acid transporters across the brush border cells of the enterocytes of the intestine and renal cells, encoded by 100760826.
- Glycylproline [extracellular] + H+ [extracellular] → Glycylproline [cytoplasm] + H+ [cytoplasm]. Transport of Glycylproline by the apical PEPT1 amino acid transporters across the brush border cells of the enterocytes of the intestine and renal cells, encoded by 100760826.
- Glycylsarcosine [extracellular] + H+ [extracellular] → Glycylsarcosine [cytoplasm] + H+ [cytoplasm]. Transport of Glycylsarcosine by the apical PEPT1 amino acid transporters across the brush border cells of the enterocytes of the intestine, renal cells and brain., encoded by 100760826.
- H+ [extracellular] + Leucyl-Glycine [extracellular] → H+ [cytoplasm] + Leucyl-Glycine [cytoplasm]. Transport of Leucylglycine by the apical PEPT1 amino acid transporters across the brush border cells of the enterocytes of the intestine and renal cells, encoded by 100760826.
- H+ [extracellular] + Leucylleucine [extracellular] → H+ [cytoplasm] + Leucylleucine [cytoplasm]. Transport of Leucylleucine by the apical PEPT1 amino acid transporters across the brush border cells of the enterocytes of the intestine and renal cells, encoded by 100760826.
- H+ [extracellular] + Nicotinate [extracellular] → H+ [cytoplasm] + Nicotinate [cytoplasm]. Transport of Nicotinate, encoded by 113830676 and 100774484.
- Sodium [extracellular] + Nicotinate [extracellular] ⇌ Sodium [cytoplasm] + Nicotinate [cytoplasm]. Nicotinate Transport by Smct1, encoded by 100773217.
- H+ [extracellular] + L-Prolinylglycine [extracellular] → H+ [cytoplasm] + L-Prolinylglycine [cytoplasm]. Transport of Prolylglycine by the apical PEPT1 amino acid transporters across the brush border cells of the enterocytes of the intestine and renal cells, encoded by 100760826.
- H+ [extracellular] + Taurine [extracellular] → H+ [cytoplasm] + Taurine [cytoplasm]. Transport of taurine into the intestinal cells by PAT1, encoded by 100766093.
- Adenosine [extracellular] + 2 Sodium [extracellular] → Adenosine [cytoplasm] + 2 Sodium [cytoplasm]. Adenosine transport (1:2 Na/Adn cotransport), encoded by 100758335.
- ATP [cytoplasm] + Biotin [extracellular] + H2O [cytoplasm] + 2 Sodium [extracellular] → ADP [cytoplasm] + Biotin [cytoplasm] + H+ [cytoplasm] + 2 Sodium [cytoplasm] + Orthophosphate [cytoplasm]. Biotin transport via sodium symport, encoded by 100765026.
- H2O + Cholesterol Ester → R Total + Cholesterol + H+ in the extracellular. Hydrolysis of Cholesterol Ester by Cholesterol Esterase, encoded by 100759060.
- R Total [extracellular] + ATP [cytoplasm] + CoA [cytoplasm] → R Total Coenzyme A [cytoplasm] + AMP [cytoplasm] + Diphosphate [cytoplasm]. Uptake of Rtotal by enterocytes, encoded by 100765865.

Subsystem: Transport, extracellular